Staphylococcus_saprophyticus (RamanLab/Metabolic-Modelling-of-the-ISS-Microbiome): Reactions with no subsystem (part 1 of 2)
Organism: Staphylococcus saprophyticus
195 reactions and 149 genes.

1. FACOAL160(ISO), EC 6.2.1.3
   ATP + CoA + fa6 -> PPi + AMP + fa6coa  (cytosol)
   Genes: NCTC7666_02216 and NCTC7666_02611

2. 14-methyl-pentadecanoyl-ACP:[acyl-carrier-protein] transferase, EC 2.3.1.0
   CoA + 2 H+ + 14-methyl-pentadecanoyl-ACP <-> fa6coa + ACP  (cytosol)
   Genes: NCTC7666_01636

3. [Acyl-carrier-protein] acetyltransferase
   CoA + Myristoyl-ACP <-> Myristoyl-CoA + ACP  (cytosol)
   Genes: NCTC7666_01636

4. stearyl-ACP:[acyl-carrier-protein] transferase, EC 2.3.1.3
   CoA + H+ + Octodecanoyl-ACP <-> strcoa + ACP  (cytosol)
   Genes: NCTC7666_01636

5. 13-methyl-tetra-decanoyl-ACP:[acyl-carrier-protein] transferase, EC 2.3.1.0
   CoA + 2 H+ + 13-methyl-tetra-decanoyl-ACP <-> fa3coa + ACP  (cytosol)
   Genes: NCTC7666_01636

6. 2-methylbutanoyl-CoA:[acyl-carrier-protein] transferase, EC 2.3.1.0
   2-Methylbutyryl-CoA + ACP <-> CoA + H+ + 2-methylbutyryl-ACP  (cytosol)
   Genes: NCTC7666_01636

7. 4-methyl-3-oxo-hexanoyl-ACP:malonyl-[acyl-carrier-protein] C-acyltransferase (decarboxylating), EC 2.3.1.0
   Malonyl-acyl-carrierprotein- + 2-methylbutyryl-ACP -> CO2 + ACP + 4-methyl-3-oxo-hexanoyl-ACP  (cytosol)
   Genes: NCTC7666_01865 and NCTC7666_01864

8. 2-methylpropionyl-CoA:[acyl-carrier-protein] transferase, EC 2.3.1.0
   Isobutyryl-CoA + ACP <-> CoA + H+ + isobutyryl-ACP  (cytosol)
   Genes: NCTC7666_01636

9. 2-methylpropionyl-ACP:malonyl-[acyl-carrier-protein] C-acyltransferase (decarboxylating), EC 2.3.1.0
   Malonyl-acyl-carrierprotein- + isobutyryl-ACP -> CO2 + ACP + 4-methyl-3-oxo-pentanoyl-ACP  (cytosol)
   Genes: NCTC7666_01865 and NCTC7666_01864

10. 14-methyl-hexa-decanoyl-ACP:[acyl-carrier-protein] transferase, EC 2.3.1.0
   CoA + 2 H+ + 14-methyl-hexa-decanoyl-ACP <-> fa12coa + ACP  (cytosol)
   Genes: NCTC7666_01636

11. anteisoheptadecanoyl-glycerol-3-phosphate O-acyltransferase, EC 2.3.1.15
   Glycerol-3-phosphate + fa12coa -> CoA + 1-anteisoheptadecanoyl-sn-glycerol 3-phosphate  (cytosol)

12. anteisoheptadecanoyl-1-acylglycerol-3-phosphate O-acyltransferase, EC 2.3.1.51
   fa12coa + 1-anteisoheptadecanoyl-sn-glycerol 3-phosphate -> CoA + H+ + 1,2-dianteisoheptadecanoyl-sn-glycerol 3-phosphate  (cytosol)

13. anteisoheptadecanoyl-Diacylglycerol kinase, EC 2.7.1.107
   ATP + 1,2-Dianteisoheptadecanoyl-sn-glycerol <-> ADP + 1,2-dianteisoheptadecanoyl-sn-glycerol 3-phosphate  (cytosol)
   Genes: NCTC7666_01288

14. anteisoheptadecanoyl-phosphatidate cytidylyltransferase, EC 2.7.7.41
   CTP + 1,2-dianteisoheptadecanoyl-sn-glycerol 3-phosphate <-> PPi + H+ + CDP-1,2-dianteisoheptadecanoylglycerol  (cytosol)
   Genes: NCTC7666_01603

15. anteisoheptadecanoyl-CDPdiacylglycerol:sn-glycerol-3-phosphate 3-phosphatidyltransferase, EC 2.7.8.5
   Glycerol-3-phosphate + CDP-1,2-dianteisoheptadecanoylglycerol <-> CMP + Dianteisoheptadecanoylphosphatidylglycerophosphate  (cytosol)
   Genes: NCTC7666_01579

16. anteisoheptadecanoyl-Phosphatidylglycerophosphate phosphohydrolase, EC 3.1.3.27
   Dianteisoheptadecanoylphosphatidylglycerophosphate + H2O -> Dianteisoheptadecanoylphosphatidylglycerol + H+ + Phosphate  (cytosol)

17. anteisoheptadecanoyl-cardiolipin synthase
   2 Dianteisoheptadecanoylphosphatidylglycerol <-> Glycerol + Anteisoheptadecanoylcardiolipin (B. subtilis)  (cytosol)
   Genes: NCTC7666_00147

18. stearoyl-cardiolipin synthase
   2 Phosphatidylglycerol dioctadecanoyl <-> Glycerol + Stearoylcardiolipin (B. subtilis)  (cytosol)
   Genes: NCTC7666_00147

19. isoheptadecanoyl-cardiolipin synthase
   2 Diisoheptadecanoylphosphatidylglycerol <-> Glycerol + Isoheptadecanoylcardiolipin (B. subtilis)  (cytosol)
   Genes: NCTC7666_00147

20. myristoyl-cardiolipin synthase
   2 Phosphatidylglycerol ditetradecanoyl <-> Glycerol + Myristoylcardiolipin (B. subtilis)  (cytosol)
   Genes: NCTC7666_00147

21. isohexadecanoyl-cardiolipin synthase
   2 Diisohexadecanoylphosphatidylglycerol <-> Glycerol + Isohexadecanoylcardiolipin (B. subtilis)  (cytosol)
   Genes: NCTC7666_00147

22. isopentadecanoyl-cardiolipin synthase
   2 Diisopentadecanoylphosphatidylglycerol <-> Glycerol + Isopentadecanoylcardiolipin (B. subtilis)  (cytosol)
   Genes: NCTC7666_00147

23. palmitoyl-cardiolipin synthase
   2 Phosphatidylglycerol dihexadecanoyl <-> Glycerol + Palmitoylcardiolipin (B. subtilis)  (cytosol)
   Genes: NCTC7666_00147

24. isotetradecanoyl-cardiolipin synthase
   2 Diisotetradecanoylphosphatidylglycerol <-> Glycerol + Isotetradecanoylcardiolipin (B. subtilis)  (cytosol)
   Genes: NCTC7666_00147

25. anteisopentadecanoyl-cardiolipin synthase
   2 Dianteisopentadecanoylphosphatidylglycerol <-> Glycerol + Anteisopentadecanoylcardiolipin (B. subtilis)  (cytosol)
   Genes: NCTC7666_00147

26. GramPositiveBiomass auto biomass
   0.0819482 L-Histidine + 0.00180606 Stearoyllipoteichoic acid (n=24), linked, unsubstituted + 0.00793966 Putrescine + 0.148326 L-Asparagine + 0.00180606 Peptidoglycan polymer (n subunits) + 0.00180606 Anteisoheptadecanoyllipoteichoic acid (n=24), linked, unsubstituted + 0.00793966 Tetrahydrofolate + 0.056954 L-Cysteine + 0.00793966 Cl- + 0.00180606 Bactoprenyl diphosphate + 0.00793966 S-Adenosyl-L-methionine + 0.00858713 phosphatidylethanolamine dioctadecanoyl + 0.00793966 Fe2+ + 0.267561 L-Alanine + 0.00793966 Ubiquinone-8 + 0.00793966 Zn2+ + 0.186842 L-Threonine + 0.0282247 UTP + RNA transcription + 0.00793966 K+ + 0.00180606 glycerol teichoic acid (n=45), linked, unsubstituted + 0.00858713 Dianteisoheptadecanoylphosphatidylethanolamine + 0.00180606 Isoheptadecanoyllipoteichoic acid (n=24), linked, unsubstituted + 0.00793966 GSH + 0.00793966 TPP + 0.216753 L-Serine + 0.00180606 glycerol teichoic acid (n=45), linked, glucose substituted + 0.193398 L-Arginine + 0.261005 L-Glutamine + 0.00793966 Riboflavin + 0.00793966 ACP + 0.409331 Glycine + 0.270429 L-Isoleucine + 0.0544956 L-Tryptophan + 0.00180606 Stearoyllipoteichoic acid (n=24), linked, N-acetyl-D-glucosamine + 0.00793966 NADP + 0.00180606 Stearoyllipoteichoic acid (n=24), linked, glucose substituted + DNA replication + 0.00180606 Anteisoheptadecanoyllipoteichoic acid (n=24), linked, D-alanine substituted + 0.00793966 Sulfate + 0.00793966 Mg + 0.00858713 Diisoheptadecanoylphosphatidylglycerol + 0.00793966 Co2+ + Protein biosynthesis + 0.00793966 fe3 + 0.00858713 Diisoheptadecanoylphosphatidylethanolamine + 0.00793966 CoA + 0.00858713 Isoheptadecanoylcardiolipin (B. subtilis) + 0.00180606 Isoheptadecanoyllipoteichoic acid (n=24), linked, D-alanine substituted + 0.00793966 FAD + 0.00793966 Spermidine + 0.00858713 Stearoylcardiolipin (B. subtilis) + 0.00793966 Cu2+ + 0.00793966 Calomide + 0.00180606 Anteisoheptadecanoyllipoteichoic acid (n=24), linked, glucose substituted + 0.00793966 10-Formyltetrahydrofolate + 0.00793966 2-Demethylmenaquinone 8 + 0.261005 L-Glutamate + 0.00180606 tcam + 0.11104 L-Tyrosine + 0.00793966 NAD + 0.00793966 Menaquinone 8 + 0.34746 L-Leucine + 0.00180606 glycerol teichoic acid (n=45), linked, D-ala substituted + 0.00793966 Ca2+ + 0.307716 L-Valine + 0.00858713 Dianteisoheptadecanoylphosphatidylglycerol + 0.00793966 Mn2+ + 0.00180606 Isoheptadecanoyllipoteichoic acid (n=24), linked, glucose substituted + 0.00793966 5-Methyltetrahydrofolate + 0.0268595 dCTP + 0.00793966 Siroheme + 41.2914 ATP + 0.161028 L-Proline + 0.00180606 Stearoyllipoteichoic acid (n=24), linked, D-alanine substituted + 0.00793966 Heme + 0.00180606 Anteisoheptadecanoyllipoteichoic acid (n=24), linked, N-acetyl-D-glucosamine + 0.0268595 dGTP + 0.176189 L-Phenylalanine + 0.148326 L-Aspartate + 0.0261242 CTP + 0.00180606 Isoheptadecanoyllipoteichoic acid (n=24), linked, N-acetyl-D-glucosamine + 0.00858713 Phosphatidylglycerol dioctadecanoyl + 0.323695 L-Lysine + 0.00858713 Anteisoheptadecanoylcardiolipin (B. subtilis) + 0.0424026 GTP + 0.00793966 Pyridoxal phosphate + 41.257 H+ + 0.113498 L-Methionine -> 0.00722423 Peptidoglycan polymer (n-1 subunits) + 45.354 H2O + 41.257 ADP + 0.184865 PPi + 0.00793966 apo-ACP + 0.00793966 Cobinamide + Biomass + 41.2491 Phosphate + 0.00793966 Dimethylbenzimidazole  (cytosol)

27. Teichoic acid (glucose substituted) export, EC 3.6.3.40
   Prenol-45n teichoic acid-glucose substituted + Peptidoglycan polymer (n-1 subunits) <-> H+ + Undecaprenylphosphate + glycerol teichoic acid (n=45), linked, glucose substituted  (cytosol)
   Genes: NCTC7666_01038 and NCTC7666_00981 and NCTC7666_02147 and NCTC7666_00980 and NCTC7666_02264 and NCTC7666_02148

28. Teichoic acid (unsubstituted) export, EC 3.6.3.40
   Prenol-45n teichoic acid + Peptidoglycan polymer (n-1 subunits) <-> H+ + Undecaprenylphosphate + glycerol teichoic acid (n=45), linked, unsubstituted  (cytosol)
   Genes: NCTC7666_01038 and NCTC7666_00981 and NCTC7666_02147 and NCTC7666_00980 and NCTC7666_02264 and NCTC7666_02148

29. Teichoic acid (D-alanine substituted) export, EC 3.6.3.40
   Prenol-45n teichoic acid-alanine substituted + Peptidoglycan polymer (n-1 subunits) <-> H+ + Undecaprenylphosphate + glycerol teichoic acid (n=45), linked, D-ala substituted  (cytosol)
   Genes: NCTC7666_01038 and NCTC7666_00981 and NCTC7666_02147 and NCTC7666_00980 and NCTC7666_02264 and NCTC7666_02148

30. Peptidoglycan subunit synthesis
   Undecaprenyl-diphospho-N-acetylmuramoyl--N-acetylglucosamine-L-ala-D-glu-meso-2-6-diaminopimeloyl-D-ala-D-ala + Peptidoglycan polymer (n-1 subunits) <-> Bactoprenyl diphosphate + Peptidoglycan polymer (n subunits)  (cytosol)
   Genes: NCTC7666_01399 and NCTC7666_01129

31. anteisoheptadecanoyl-CDPdiacylglycerol-serine O-phosphatidyltransferase, EC 2.7.8.8
   L-Serine + CDP-1,2-dianteisoheptadecanoylglycerol -> 2 H+ + Dianteisoheptadecanoylphosphatidylserine + CMP  (cytosol)

32. anteisoheptadecanoyl-phosphatidylserine decarboxylase, EC 4.1.1.65
   Dianteisoheptadecanoylphosphatidylserine + 2 H+ -> CO2 + Dianteisoheptadecanoylphosphatidylethanolamine  (cytosol)

33. 12-methyl-tetra-decanoyl-ACP:[acyl-carrier-protein] transferase, EC 2.3.1.0
   CoA + 2 H+ + 12-methyl-tetra-decanoyl-ACP <-> fa4coa + ACP  (cytosol)
   Genes: NCTC7666_01636

34. 12-methyl-tridecanoyl-ACP:[acyl-carrier-protein] transferase, EC 2.3.1.0
   CoA + 2 H+ + 12-methyl-tridecanoyl-ACP <-> fa1coa + ACP  (cytosol)
   Genes: NCTC7666_01636

35. 15-methyl-hexa-decanoyl-ACP:[acyl-carrier-protein] transferase, EC 2.3.1.0
   CoA + 2 H+ + 15-methyl-hexa-decanoyl-ACP <-> fa11coa + ACP  (cytosol)
   Genes: NCTC7666_01636

36. isoheptadecanoyl-glycerol-3-phosphate O-acyltransferase, EC 2.3.1.15
   Glycerol-3-phosphate + fa11coa -> CoA + 1-isoheptadecanoyl-sn-glycerol 3-phosphate  (cytosol)

37. isoheptadecanoyl-1-acylglycerol-3-phosphate O-acyltransferase, EC 2.3.1.51
   fa11coa + 1-isoheptadecanoyl-sn-glycerol 3-phosphate -> H+ + 1,2-diisoheptadecanoyl-sn-glycerol 3-phosphate + CoA  (cytosol)

38. isoheptadecanoyl-Diacylglycerol kinase, EC 2.7.1.107
   ATP + 1,2-Diisoheptadecanoyl-sn-glycerol <-> ADP + 1,2-diisoheptadecanoyl-sn-glycerol 3-phosphate  (cytosol)
   Genes: NCTC7666_01288

39. isoheptadecanoyl-phosphatidate cytidylyltransferase, EC 2.7.7.41
   CTP + 1,2-diisoheptadecanoyl-sn-glycerol 3-phosphate <-> PPi + H+ + CDP-1,2-diisoheptadecanoylglycerol  (cytosol)
   Genes: NCTC7666_01603

40. isoheptadecanoyl-CDPdiacylglycerol:sn-glycerol-3-phosphate 3-phosphatidyltransferase, EC 2.7.8.5
   Glycerol-3-phosphate + CDP-1,2-diisoheptadecanoylglycerol <-> CMP + Diisoheptadecanoylphosphatidylglycerophosphate  (cytosol)
   Genes: NCTC7666_01579

41. isoheptadecanoyl-Phosphatidylglycerophosphate phosphohydrolase, EC 3.1.3.27
   H2O + Diisoheptadecanoylphosphatidylglycerophosphate -> H+ + Phosphate + Diisoheptadecanoylphosphatidylglycerol  (cytosol)

42. isoheptadecanoyl-CDPdiacylglycerol-serine O-phosphatidyltransferase, EC 2.7.8.8
   CDP-1,2-diisoheptadecanoylglycerol + L-Serine -> 2 H+ + Diisoheptadecanoylphosphatidylserine + CMP  (cytosol)

43. isoheptadecanoyl-phosphatidylserine decarboxylase, EC 4.1.1.65
   2 H+ + Diisoheptadecanoylphosphatidylserine -> Diisoheptadecanoylphosphatidylethanolamine + CO2  (cytosol)

44. 3-methylbutanoyl-CoA:[acyl-carrier-protein] transferase, EC 2.3.1.0
   Isovaleryl-CoA + ACP <-> CoA + H+ + isovaleryl-ACP  (cytosol)
   Genes: NCTC7666_01636

45. 3-methylbutanoyl-ACP:malonyl-[acyl-carrier-protein] C-acyltransferase (decarboxylating), EC 2.3.1.0
   Malonyl-acyl-carrierprotein- + isovaleryl-ACP -> CO2 + ACP + 5-methyl-3-oxo-hexanoyl-ACP  (cytosol)
   Genes: NCTC7666_01865 and NCTC7666_01864

46. 5-methyl-3-oxo-hexanoyl-ACP:NADP+ oxidoreductase, EC 1.1.1.0
   H+ + 5-methyl-3-oxo-hexanoyl-ACP + NADPH -> NADP + 5-methyl-3-hydroxy-hexanoyl-ACP  (cytosol)

47. 5-methyl-3-hydroxy-hexanoyl-ACP hydro-lyase, EC 4.2.1.0
   5-methyl-3-hydroxy-hexanoyl-ACP -> 5-methyl-trans-hex-2-enoyl-ACP + H2O  (cytosol)

48. 5-methyl-trans-hex-2-enoyl-ACP:NAD+ oxidoreductase (A-specific), EC 1.3.1.0
   NADH + H+ + 5-methyl-trans-hex-2-enoyl-ACP -> NAD + 5-methyl-hexanoyl-ACP  (cytosol)
   Genes: NCTC7666_01840

49. 5-methyl-hexanoyl-ACP:malonyl-[acyl-carrier-protein] C-acyltransferase (decarboxylating), EC 2.3.1.0
   Malonyl-acyl-carrierprotein- + 5-methyl-hexanoyl-ACP -> CO2 + ACP + 7-methyl-3-oxo-octanoyl-ACP  (cytosol)
   Genes: NCTC7666_01865 and NCTC7666_01864

50. 7-methyl-3-oxo-octanoyl-ACP:NADP+ oxidoreductase, EC 1.1.1.0
   NADPH + H+ + 7-methyl-3-oxo-octanoyl-ACP -> 7-methyl-3-hydroxy-octanoyl-ACP + NADP  (cytosol)

51. 7-methyl-3-hydroxy-octanoyl-ACP hydro-lyase, EC 4.2.1.0
   7-methyl-3-hydroxy-octanoyl-ACP -> H2O + 7-methyl-trans-oct-2-enoyl-ACP  (cytosol)

52. 7-methyl-trans-oct-2-enoyl-ACP:NAD+ oxidoreductase (A-specific), EC 1.3.1.0
   NADH + H+ + 7-methyl-trans-oct-2-enoyl-ACP -> NAD + 7-methyl-octanoyl-ACP  (cytosol)
   Genes: NCTC7666_01840

53. 7-methyl-octanoyl-ACP:malonyl-[acyl-carrier-protein] C-acyltransferase (decarboxylating), EC 2.3.1.0
   Malonyl-acyl-carrierprotein- + 7-methyl-octanoyl-ACP -> CO2 + ACP + 9-methyl-3-oxo-decanoyl-ACP  (cytosol)
   Genes: NCTC7666_01865 and NCTC7666_01864

54. 9-methyl-3-oxo-decanoyl-ACP:NADP+ oxidoreductase, EC 1.1.1.0
   9-methyl-3-oxo-decanoyl-ACP + NADPH + H+ -> 9-methyl-3-hydroxy-decanoyl-ACP + NADP  (cytosol)

55. 9-methyl-3-hydroxy-decanoyl-ACP hydro-lyase, EC 4.2.1.0
   9-methyl-3-hydroxy-decanoyl-ACP -> H2O + 9-methyl-trans-dec-2-enoyl-ACP  (cytosol)

56. 9-methyl-trans-dec-2-enoyl-ACP:NAD+ oxidoreductase (A-specific), EC 1.3.1.0
   NADH + H+ + 9-methyl-trans-dec-2-enoyl-ACP -> NAD + 9-methyl-decanoyl-ACP  (cytosol)
   Genes: NCTC7666_01840

57. 9-methyl-decanoyl-ACP:malonyl-[acyl-carrier-protein] C-acyltransferase (decarboxylating), EC 2.3.1.0
   Malonyl-acyl-carrierprotein- + 9-methyl-decanoyl-ACP -> CO2 + ACP + 11-methyl-3-oxo-dodecanoyl-ACP  (cytosol)
   Genes: NCTC7666_01865 and NCTC7666_01864

58. 11-methyl-3-oxo-dodecanoyl-ACP:NADP+ oxidoreductase, EC 1.1.1.0
   H+ + 11-methyl-3-oxo-dodecanoyl-ACP + NADPH -> 11-methyl-3-hydroxy-dodecanoyl-ACP + NADP  (cytosol)

59. 11-methyl-3-hydroxy-dodecanoyl-ACP hydro-lyase, EC 4.2.1.0
   11-methyl-3-hydroxy-dodecanoyl-ACP -> H2O + 11-methyl-trans-dodec-2-enoyl-ACP  (cytosol)

60. 11-methyl-trans-dodec-2-enoyl-ACP:NAD+ oxidoreductase (A-specific), EC 1.3.1.0
   NADH + H+ + 11-methyl-trans-dodec-2-enoyl-ACP -> NAD + 11-methyl-dodecanoyl-ACP  (cytosol)
   Genes: NCTC7666_01840

61. 11-methyl-dodecanoyl-ACP:malonyl-[acyl-carrier-protein] C-acyltransferase (decarboxylating), EC 2.3.1.0
   Malonyl-acyl-carrierprotein- + 11-methyl-dodecanoyl-ACP -> CO2 + ACP + 13-methyl-3-oxo-tetra-decanoyl-ACP  (cytosol)
   Genes: NCTC7666_01865 and NCTC7666_01864

62. 13-methyl-3-oxo-tetra-decanoyl-ACP:NADP+ oxidoreductase, EC 1.1.1.0
   NADPH + 13-methyl-3-oxo-tetra-decanoyl-ACP + H+ -> NADP + 13-methyl-3-hydroxy-tetra-decanoyl-ACP  (cytosol)

63. 13-methyl-3-hydroxy-tetra-decanoyl-ACP hydro-lyase, EC 4.2.1.0
   13-methyl-3-hydroxy-tetra-decanoyl-ACP -> 13-methyl-trans-tetra-dec-2-enoyl-ACP + H2O  (cytosol)

64. 13-methyl-trans-tetra-dec-2-enoyl-ACP:NAD+ oxidoreductase (A-specific), EC 1.3.1.0
   NADH + H+ + 13-methyl-trans-tetra-dec-2-enoyl-ACP -> NAD + 13-methyl-tetra-decanoyl-ACP  (cytosol)
   Genes: NCTC7666_01840

65. 13-methyl-tetra-decanoyl-ACP:malonyl-[acyl-carrier-protein] C-acyltransferase (decarboxylating), EC 2.3.1.0
   Malonyl-acyl-carrierprotein- + 13-methyl-tetra-decanoyl-ACP -> CO2 + ACP + 15-methyl-3-oxo-hexa-decanoyl-ACP  (cytosol)
   Genes: NCTC7666_01865 and NCTC7666_01864

66. 15-methyl-3-oxo-hexa-decanoyl-ACP:NADP+ oxidoreductase, EC 1.1.1.0
   H+ + 15-methyl-3-oxo-hexa-decanoyl-ACP + NADPH -> 15-methyl-3-hydroxy-hexa-decanoyl-ACP + NADP  (cytosol)

67. 15-methyl-3-hydroxy-hexa-decanoyl-ACP hydro-lyase, EC 4.2.1.0
   15-methyl-3-hydroxy-hexa-decanoyl-ACP -> 15-methyl-trans-hexa-dec-2-enoyl-ACP + H2O  (cytosol)

68. 15-methyl-trans-hexa-dec-2-enoyl-ACP:NAD+ oxidoreductase (A-specific), EC 1.3.1.0
   NADH + H+ + 15-methyl-trans-hexa-dec-2-enoyl-ACP -> NAD + 15-methyl-hexa-decanoyl-ACP  (cytosol)
   Genes: NCTC7666_01840

69. 4-methyl-3-oxo-hexanoyl-ACP:NADP+ oxidoreductase, EC 1.1.1.0
   H+ + 4-methyl-3-oxo-hexanoyl-ACP + NADPH -> 4-methyl-3-hydroxy-hexanoyl-ACP + NADP  (cytosol)

70. 4-methyl-3-hydroxy-hexanoyl-ACP hydro-lyase, EC 4.2.1.0
   4-methyl-3-hydroxy-hexanoyl-ACP -> H2O + 4-methyl-trans-hex-2-enoyl-ACP  (cytosol)

71. 4-methyl-trans-hex-2-enoyl-ACP:NAD+ oxidoreductase (A-specific), EC 1.3.1.0
   NADH + H+ + 4-methyl-trans-hex-2-enoyl-ACP -> NAD + 4-methyl-hexanoyl-ACP  (cytosol)
   Genes: NCTC7666_01840

72. 4-methyl-hexanoyl-ACP:malonyl-[acyl-carrier-protein] C-acyltransferase (decarboxylating), EC 2.3.1.0
   Malonyl-acyl-carrierprotein- + 4-methyl-hexanoyl-ACP -> CO2 + ACP + 6-methyl-3-oxo-octanoyl-ACP  (cytosol)
   Genes: NCTC7666_01865 and NCTC7666_01864

73. 6-methyl-3-oxo-octanoyl-ACP:NADP+ oxidoreductase, EC 1.1.1.0
   NADPH + H+ + 6-methyl-3-oxo-octanoyl-ACP -> 6-methyl-3-hydroxy-octanoyl-ACP + NADP  (cytosol)

74. 6-methyl-3-hydroxy-octanoyl-ACP hydro-lyase, EC 4.2.1.0
   6-methyl-3-hydroxy-octanoyl-ACP -> H2O + 6-methyl-trans-oct-2-enoyl-ACP  (cytosol)

75. 6-methyl-trans-oct-2-enoyl-ACP:NAD+ oxidoreductase (A-specific), EC 1.3.1.0
   NADH + H+ + 6-methyl-trans-oct-2-enoyl-ACP -> NAD + 6-methyl-octanoyl-ACP  (cytosol)
   Genes: NCTC7666_01840

76. 6-methyl-octanoyl-ACP:malonyl-[acyl-carrier-protein] C-acyltransferase (decarboxylating), EC 2.3.1.0
   Malonyl-acyl-carrierprotein- + 6-methyl-octanoyl-ACP -> CO2 + ACP + 8-methyl-3-oxo-decanoyl-ACP  (cytosol)
   Genes: NCTC7666_01865 and NCTC7666_01864

77. 8-methyl-3-oxo-decanoyl-ACP:NADP+ oxidoreductase, EC 1.1.1.0
   NADPH + H+ + 8-methyl-3-oxo-decanoyl-ACP -> NADP + 8-methyl-3-hydroxy-decanoyl-ACP  (cytosol)

78. 8-methyl-3-hydroxy-decanoyl-ACP hydro-lyase, EC 4.2.1.0
   8-methyl-3-hydroxy-decanoyl-ACP -> H2O + 8-methyl-trans-dec-2-enoyl-ACP  (cytosol)

79. 8-methyl-trans-dec-2-enoyl-ACP:NAD+ oxidoreductase (A-specific), EC 1.3.1.0
   NADH + H+ + 8-methyl-trans-dec-2-enoyl-ACP -> NAD + 8-methyl-decanoyl-ACP  (cytosol)
   Genes: NCTC7666_01840

80. 8-methyl-decanoyl-ACP:malonyl-[acyl-carrier-protein] C-acyltransferase (decarboxylating), EC 2.3.1.0
   Malonyl-acyl-carrierprotein- + 8-methyl-decanoyl-ACP -> CO2 + ACP + 10-methyl-3-oxo-dodecanoyl-ACP  (cytosol)
   Genes: NCTC7666_01865 and NCTC7666_01864

81. 10-methyl-3-oxo-dodecanoyl-ACP:NADP+ oxidoreductase, EC 1.1.1.0
   NADPH + H+ + 10-methyl-3-oxo-dodecanoyl-ACP -> 10-methyl-3-hydroxy-dodecanoyl-ACP + NADP  (cytosol)

82. 10-methyl-3-hydroxy-dodecanoyl-ACP hydro-lyase, EC 4.2.1.0
   10-methyl-3-hydroxy-dodecanoyl-ACP -> H2O + 10-methyl-trans-dodec-2-enoyl-ACP  (cytosol)

83. 10-methyl-trans-dodec-2-enoyl-ACP:NAD+ oxidoreductase (A-specific), EC 1.3.1.0
   NADH + H+ + 10-methyl-trans-dodec-2-enoyl-ACP -> NAD + 10-methyl-dodecanoyl-ACP  (cytosol)
   Genes: NCTC7666_01840

84. 10-methyl-dodecanoyl-ACP:malonyl-[acyl-carrier-protein] C-acyltransferase (decarboxylating), EC 2.3.1.0
   Malonyl-acyl-carrierprotein- + 10-methyl-dodecanoyl-ACP -> CO2 + ACP + 12-methyl-3-oxo-tetra-decanoyl-ACP  (cytosol)
   Genes: NCTC7666_01865 and NCTC7666_01864

85. 12-methyl-3-oxo-tetra-decanoyl-ACP:NADP+ oxidoreductase, EC 1.1.1.0
   H+ + NADPH + 12-methyl-3-oxo-tetra-decanoyl-ACP -> NADP + 12-methyl-3-hydroxy-tetra-decanoyl-ACP  (cytosol)

86. 12-methyl-3-hydroxy-tetra-decanoyl-ACP hydro-lyase, EC 4.2.1.0
   12-methyl-3-hydroxy-tetra-decanoyl-ACP -> H2O + 12-methyl-trans-tetra-dec-2-enoyl-ACP  (cytosol)

87. 12-methyl-trans-tetra-dec-2-enoyl-ACP:NAD+ oxidoreductase (A-specific), EC 1.3.1.0
   NADH + H+ + 12-methyl-trans-tetra-dec-2-enoyl-ACP -> NAD + 12-methyl-tetra-decanoyl-ACP  (cytosol)
   Genes: NCTC7666_01840

88. 12-methyl-tetra-decanoyl-ACP:malonyl-[acyl-carrier-protein] C-acyltransferase (decarboxylating), EC 2.3.1.0
   Malonyl-acyl-carrierprotein- + 12-methyl-tetra-decanoyl-ACP -> CO2 + ACP + 14-methyl-3-oxo-hexa-decanoyl-ACP  (cytosol)
   Genes: NCTC7666_01865 and NCTC7666_01864

89. 14-methyl-3-oxo-hexa-decanoyl-ACP:NADP+ oxidoreductase, EC 1.1.1.0
   H+ + 14-methyl-3-oxo-hexa-decanoyl-ACP + NADPH -> 14-methyl-3-hydroxy-hexa-decanoyl-ACP + NADP  (cytosol)

90. 14-methyl-3-hydroxy-hexa-decanoyl-ACP hydro-lyase, EC 4.2.1.0
   14-methyl-3-hydroxy-hexa-decanoyl-ACP -> 14-methyl-trans-hexa-dec-2-enoyl-ACP + H2O  (cytosol)

91. 14-methyl-trans-hexa-dec-2-enoyl-ACP:NAD+ oxidoreductase (A-specific), EC 1.3.1.0
   NADH + H+ + 14-methyl-trans-hexa-dec-2-enoyl-ACP -> NAD + 14-methyl-hexa-decanoyl-ACP  (cytosol)
   Genes: NCTC7666_01840

92. isohexadecanoyl-lipoteichoic acid synthesis (n=24), linked, unsubstituted, EC 2.7.8.12
   24 CDPglycerol + Diglucosyl-1,2 diisohexadecanoylglycerol <-> 24 CMP + 24 H+ + Isohexadecanoyllipoteichoic acid (n=24), linked, unsubstituted  (cytosol)
   Genes: NCTC7666_02568

93. isohexadecanoyl-lipoteichoic acid synthesis (n=24), unlinked, D-alanine substituted
   24 ATP + 24 D-Alanine + Isohexadecanoyllipoteichoic acid (n=24), linked, unsubstituted -> 24 PPi + 24 AMP + 48 H+ + Isohexadecanoyllipoteichoic acid (n=24), linked, D-alanine substituted  (cytosol)
   Genes: NCTC7666_01907

94. DNA replication
   -> DNA replication  (cytosol)
   Genes: NCTC7666_02367 and NCTC7666_00947 and NCTC7666_01656 and NCTC7666_01632 and NCTC7666_01179 and NCTC7666_00002 and NCTC7666_00843 and NCTC7666_00005 and NCTC7666_01361 and NCTC7666_01162 and NCTC7666_01614 and NCTC7666_01272 and NCTC7666_01362 and NCTC7666_01378 and NCTC7666_02358 and NCTC7666_00006 and NCTC7666_02523 and NCTC7666_00001